Selenium Metabolism (SMP0472336)

Organism: Escherichia coli K-12
Category: Metabolite Pathway / Metabolic
Propagated by homology from SMP0001908

Summary:
The selenium metabolism begins with the introduction of selenate and selenite to the cytosol through a sulphate permease system. Once in the cell, selenate can be reduced to selenite through nitrate reductases A and Z. Selenite then interacts with glutathione and 2 hydrogen ions resulting in the release of 2 water molecules, a hydroxide molecule, a glutathione disulfide and a selenodiglutathione. The latter compound then reacts with NADPH+H resulting in the release of a NADP, a glutathione and a glutathioselenol. Glutathiolselenol can then be oxidize resulting in a a glutathiolselenol ion which can then interact with a water molecule resulting in a release of glutathion and selenium Glutathiolselenol can also react with NADPH and hydrogen ion resulting in a release of glutathione, NADP, a hydroxide molecule and a hydrogen selenide. This compound can react in a reversible reaction by being oxidized resulting in a hydrogen selenide ion . This compound can then be phosphorylated by interacting with an ATP and releasing a AMP, a phosphate and a selenophosphate.

References:
PMID 2233673, PMID 2674654, PMID 8905232, PMID 9278503, PMID 2832376, PMID 9097039, PMID 16738553, PMID 9097040